Folate Metabolism in an organism or community that the file does not name
Subsystem of E. coli iJR904 (bioasp/meneco-pp), a genome-scale metabolic model of an organism or community that the file does not name. It holds 6 reactions.
The model file names no subsystems; reactions are grouped by the subsystem or pathway that their identifiers have in BiGG, VMH, KEGG or MetaCyc, so a group may be only a fragment of its pathway.

reaction | equation | compartment | EC | gene rule | PMID
DHNPA2 | Dihydroneopterin -> Glycolaldehyde + 6-hydroxymethyl dihydropterin | cytosol | - | - | -
Glycolaldehyde dehydrogenase | Glycolaldehyde + H2O + NAD+ -> 2 H+ + Glycolate C2H3O3 + NADH | cytosol | 1.2.1.21 | - | -
Glycine Cleavage System | Glycine + NAD+ + 5,6,7,8-Tetrahydrofolate -> CO2 + 5,10-Methylenetetrahydrofolate + Ammonium + NADH | cytosol | 1.4.4.2, 1.8.1.4, 2.1.2.10 | - | -
Methylenetetrahydrofolate dehydrogenase (NADP) | 5,10-Methylenetetrahydrofolate + NADP+ <-> 5,10-Methenyltetrahydrofolate + H+ + NADPH | cytosol | 1.5.1.5 | - | -
Methenyltetrahydrofolate cyclohydrolase | H2O + 5,10-Methenyltetrahydrofolate <-> 10-Formyltetrahydrofolate | cytosol | 1.5.1.15, 3.5.4.9 | - | -
5,10-methylenetetrahydrofolate reductase (NADH) | H+ + 5,10-Methylenetetrahydrofolate + NADH -> NAD+ + 5-Methyltetrahydrofolate | cytosol | 1.5.1.20 | - | -